Inositol phosphate metabolism in Acinetobacter sp RUH2624
Subsystem of AGORA2 Acinetobacter sp RUH2624, a genome-scale metabolic model of Acinetobacter sp RUH2624, version 2.01. It holds 3 reactions and 1 gene.

reaction | equation | compartment | EC | gene rule | PMID
MI1PP: Myo-Inositol 1-Phosphatase | H2O + 1D-myo-inositol 1-phosphate(2-) => myo-inositol + phosphate | cytosol | 3.1.3.25 | HMPREF0014_RS19200 | -
MI3PP: Myo-Inositol 3-Phosphatase | H2O + 1D-myo-inositol 3-phosphate(2-) => myo-inositol + phosphate | cytosol | 3.1.3.25 | HMPREF0014_RS19200 | -
MI4PP: Myo-Inositol 4-Phosphatase | H2O + 1D-myo-inositol 4-phosphate(2-) => myo-inositol + phosphate | cytosol | 3.1.3.25 | HMPREF0014_RS19200 | -